Beta oxidation of even-chain fatty acids (peroxisomal) in Homo sapiens
Subsystem of blankName (saracardoso/Metabolic_Models), a genome-scale metabolic model of Homo sapiens. It holds 50 reactions and 9 genes.

- 12,15,18,21-tetracosatetraenoyl-CoA + 11 CoA + 11 H2O + 11 NAD+ + 7 O2 → 12 acetyl-CoA + 11 H+ + 7 H2O2 + 11 NADH in the peroxisome. MAR03053, no gene assigned. Closed in the default model.
- (9Z,12Z,15Z,18Z,21Z)-tetracosapentaenoyl-CoA + 11 CoA + 11 H2O + 11 NAD+ + 6 O2 → 12 acetyl-CoA + 11 H+ + 6 H2O2 + 11 NADH in the peroxisome. MAR03054, no gene assigned. Closed in the default model.
- (9Z,12Z,15Z,18Z)-tetracosatetraenoyl-CoA + 11 CoA + 11 H2O + 11 NAD+ + 11 O2 → 12 acetyl-CoA + 3 H+ + 11 H2O2 + 11 NADH in the peroxisome. MAR03055, no gene assigned. Closed in the default model.
- hexacosanoyl-CoA + O2 → (2E)-hexacosenoyl-CoA + H2O2 in the peroxisome. MAR03057 (EC 1.3.3.6), encoded by ACOX3 or ACOX1. PMID 7876265, 17458872.
- (2E)-hexacosenoyl-CoA + H2O → 3-hydroxyhexacosanoyl-CoA in the peroxisome. MAR03058 (EC 4.2.1.17), encoded by HADHA and EHHADH and ECI1 and ECI2. PMID 16385454, 8902629, 9089413.
- 3-hydroxyhexacosanoyl-CoA + NAD+ → 3-oxohexacosanoyl-CoA + H+ + NADH in the peroxisome. MAR03059 (EC 1.1.1.35, 1.1.1.211), encoded by ACAA1 and EHHADH and HSD17B4. PMID 16385454, 8902629, 9089413.
- 3-oxohexacosanoyl-CoA + CoA → acetyl-CoA + tetracosanoyl-CoA in the peroxisome. MAR03060 (EC 2.3.1.16), encoded by ACAA1 and MYO5B. PMID 1679347.
- O2 + tetracosanoyl-CoA → (2E)-tetracosenoyl-CoA + H2O2 in the peroxisome. MAR03062 (EC 1.3.3.6), encoded by ACOX3 or ACOX1.
- (2E)-tetracosenoyl-CoA + H2O → 3-hydroxytetracosanoyl-CoA in the peroxisome. MAR03063 (EC 4.2.1.17), encoded by HADHA and EHHADH and ECI1 and ECI2.
- 3-hydroxytetracosanoyl-CoA + NAD+ → 3-oxotetracosanoyl-CoA + H+ + NADH in the peroxisome. MAR03064 (EC 1.1.1.35, 1.1.1.211), encoded by ACAA1 and EHHADH and HSD17B4.
- 3-oxotetracosanoyl-CoA + CoA → acetyl-CoA + docosanoyl-CoA in the peroxisome. MAR03065 (EC 2.3.1.16), encoded by ACAA1 and MYO5B.
- docosanoyl-CoA + O2 → (2E)-docosenoyl-CoA + H2O2 in the peroxisome. MAR03066 (EC 1.3.3.6), encoded by ACOX3 or ACOX1.
- (2E)-docosenoyl-CoA + H2O → 3-hydroxydocosanoyl-CoA in the peroxisome. MAR03067 (EC 4.2.1.17), encoded by HADHA and EHHADH and ECI1 and ECI2.
- 3-hydroxydocosanoyl-CoA + NAD+ → 3-oxodocosanoyl-CoA + H+ + NADH in the peroxisome. MAR03068 (EC 1.1.1.35, 1.1.1.211), encoded by ACAA1 and EHHADH and HSD17B4.
- 3-oxodocosanoyl-CoA + CoA → acetyl-CoA + eicosanoyl-CoA in the peroxisome. MAR03069 (EC 2.3.1.16), encoded by ACAA1 and MYO5B.
- eicosanoyl-CoA + O2 → (2E)-eicosenoyl-CoA + H2O2 in the peroxisome. MAR03070 (EC 1.3.3.6), encoded by ACOX3 or ACOX1.
- (2E)-eicosenoyl-CoA + H2O → 3-hydroxyeicosanoyl-CoA in the peroxisome. MAR03071 (EC 4.2.1.17), encoded by HADHA and EHHADH and ECI1 and ECI2.
- 3-hydroxyeicosanoyl-CoA + NAD+ → 3-oxoeicosanoyl-CoA + H+ + NADH in the peroxisome. MAR03072 (EC 1.1.1.35, 1.1.1.211), encoded by ACAA1 and EHHADH and HSD17B4.
- 3-oxoeicosanoyl-CoA + CoA → acetyl-CoA + stearoyl-CoA in the peroxisome. MAR03073 (EC 2.3.1.16), encoded by ACAA1 and MYO5B.
- O2 + stearoyl-CoA → (2E)-octadecenoyl-CoA + H2O2 in the peroxisome. MAR03074 (EC 1.3.3.6), encoded by ACOX3 or ACOX1.
- (2E)-octadecenoyl-CoA + H2O → 3-hydroxyoctadecanoyl-CoA in the peroxisome. MAR03075 (EC 4.2.1.17), encoded by HADHA and EHHADH and ECI1 and ECI2.
- 3-hydroxyoctadecanoyl-CoA + NAD+ → 3-oxooctadecanoyl-CoA + H+ + NADH in the peroxisome. MAR03076 (EC 1.1.1.35, 1.1.1.211), encoded by ACAA1 and EHHADH and HSD17B4.
- 3-oxooctadecanoyl-CoA + CoA → acetyl-CoA + palmitoyl-CoA in the peroxisome. MAR03077 (EC 2.3.1.16), encoded by ACAA1 and MYO5B.
- O2 + palmitoyl-CoA → (2E)-hexadecenoyl-CoA + H2O2 in the peroxisome. MAR03078 (EC 1.3.3.6), encoded by ACOX3 or ACOX1. PMID 17603022, 6240978, 7876265. Closed in the default model.
- (2E)-hexadecenoyl-CoA + H2O → (S)-3-hydroxyhexadecanoyl-CoA in the peroxisome. MAR03079 (EC 4.2.1.17), encoded by HADHA and EHHADH and ECI1 and ECI2. PMID 8012501, 8188243.
- (S)-3-hydroxyhexadecanoyl-CoA + NAD+ → 3-oxopalmitoyl-CoA + H+ + NADH in the peroxisome. MAR03080 (EC 1.1.1.35, 1.1.1.211), encoded by ACAA1 and EHHADH and HSD17B4. PMID 10231530, 10329704, 1550553, 1651711, 7150615, 8188243, 8687463, 9553139.
- 3-oxopalmitoyl-CoA + CoA → acetyl-CoA + myristoyl-CoA in the peroxisome. MAR03081 (EC 2.3.1.16), encoded by ACAA1 and MYO5B. PMID 10706581, 1121274, 1679347, 3194209, 6378901, 8241273.
- myristoyl-CoA + O2 → (2E)-tetradecenoyl-CoA + H2O2 in the peroxisome. MAR03082 (EC 1.3.3.6), encoded by ACOX3 or ACOX1. PMID 17603022, 6240978, 7876265.
- (2E)-tetradecenoyl-CoA + H2O → (S)-3-hydroxytetradecanoyl-CoA in the peroxisome. MAR03083 (EC 4.2.1.17), encoded by HADHA and EHHADH and ECI1 and ECI2. PMID 8012501, 8188243.
- (S)-3-hydroxytetradecanoyl-CoA + NAD+ → 3-oxotetradecanoyl-CoA + H+ + NADH in the peroxisome. MAR03084 (EC 1.1.1.35, 1.1.1.211), encoded by ACAA1 and EHHADH and HSD17B4. PMID 10231530, 10329704, 1550553, 1651711, 7150615, 8188243, 8687463, 9553139.
- 3-oxotetradecanoyl-CoA + CoA → acetyl-CoA + lauroyl-CoA in the peroxisome. MAR03085 (EC 2.3.1.16), encoded by ACAA1 and MYO5B. PMID 1121274, 1679347, 3194209, 6378901, 8241273.
- lauroyl-CoA + O2 → (2E)-dodecenoyl-CoA + H2O2 in the peroxisome. MAR03086 (EC 1.3.3.6), encoded by ACOX3 or ACOX1. PMID 17603022, 6240978, 7876265. Closed in the default model.
- (2E)-dodecenoyl-CoA + H2O → (S)-3-hydroxydodecanoyl-CoA in the peroxisome. MAR03087 (EC 4.2.1.17), encoded by HADHA and EHHADH and ECI1 and ECI2. PMID 8012501, 8188243.
- (S)-3-hydroxydodecanoyl-CoA + NAD+ → 3-oxododecanoyl-CoA + H+ + NADH in the peroxisome. MAR03088 (EC 1.1.1.35, 1.1.1.211), encoded by ACAA1 and EHHADH and HSD17B4. PMID 10231530, 10329704, 1550553, 1651711, 7150615, 8188243, 8687463, 9553139.
- 3-oxododecanoyl-CoA + CoA → acetyl-CoA + decanoyl-CoA in the peroxisome. MAR03089 (EC 2.3.1.16), encoded by ACAA1 and MYO5B. PMID 1121274, 1679347, 3194209, 6378901, 8241273.
- decanoyl-CoA + O2 → (2E)-decenoyl-CoA + H2O2 in the peroxisome. MAR03090 (EC 1.3.3.6), encoded by ACOX3 or ACOX1. PMID 17603022, 6240978, 7876265. Closed in the default model.
- (2E)-decenoyl-CoA + H2O → (S)-hydroxydecanoyl-CoA in the peroxisome. MAR03091 (EC 4.2.1.17), encoded by HADHA and EHHADH and ECI1 and ECI2. PMID 8012501, 8188243.
- (S)-hydroxydecanoyl-CoA + NAD+ → 3-oxodecanoyl-CoA + H+ + NADH in the peroxisome. MAR03092 (EC 1.1.1.35, 1.1.1.211), encoded by ACAA1 and EHHADH and HSD17B4. PMID 10231530, 10329704, 1550553, 1651711, 7150615, 8188243, 8687463, 9553139.
- 3-oxodecanoyl-CoA + CoA → acetyl-CoA + octanoyl-CoA in the peroxisome. MAR03093 (EC 2.3.1.16), encoded by ACAA1 and MYO5B. PMID 1121274, 1679347, 3194209, 6378901, 8241273.
- O2 + octanoyl-CoA → (2E)-octenoyl-CoA + H2O2 in the peroxisome. MAR03094 (EC 1.3.3.6), encoded by ACOX3 or ACOX1. PMID 13295225, 3597357.
- (2E)-octenoyl-CoA + H2O → (S)-hydroxyoctanoyl-CoA in the peroxisome. MAR03095 (EC 4.2.1.17), encoded by HADHA and EHHADH and ECI1 and ECI2. PMID 8012501, 8188243, 13295248.
- (S)-hydroxyoctanoyl-CoA + NAD+ → 3-oxooctanoyl-CoA + H+ + NADH in the peroxisome. MAR03096 (EC 1.1.1.35, 1.1.1.211), encoded by ACAA1 and EHHADH and HSD17B4. PMID 10231530, 10329704, 1550553, 1651711, 7150615, 8188243, 8687463, 9553139, 8687463.
- 3-oxooctanoyl-CoA + CoA → acetyl-CoA + hexanoyl-CoA in the peroxisome. MAR03097 (EC 2.3.1.16), encoded by ACAA1 and MYO5B. PMID 1121274, 1679347, 3194209, 6378901, 8241273, 1550553.
- hexanoyl-CoA + O2 → (2E)-hexenoyl-CoA + H2O2 in the peroxisome. MAR03098 (EC 1.3.3.6), encoded by ACOX3 or ACOX1. PMID 13295225, 3597357.
- (2E)-hexenoyl-CoA + H2O → (S)-hydroxyhexanoyl-CoA in the peroxisome. MAR03099 (EC 4.2.1.17), encoded by HADHA and EHHADH and ECI1 and ECI2. PMID 8012501, 8188243.
- (S)-hydroxyhexanoyl-CoA + NAD+ → 3-oxohexanoyl-CoA + H+ + NADH in the peroxisome. MAR03100 (EC 1.1.1.35, 1.1.1.211), encoded by ACAA1 and EHHADH and HSD17B4. PMID 10231530, 10329704, 1550553, 1651711, 7150615, 8188243, 8687463, 9553139, 8687463.
- 3-oxohexanoyl-CoA + CoA → acetyl-CoA + butyryl-CoA in the peroxisome. MAR03101 (EC 2.3.1.16), encoded by ACAA1 and MYO5B. PMID 10806397, 1121274, 1679347, 1735445, 1979337, 2048733, 3194209, 6378901, 8241273, 1550553.
- butyryl-CoA + O2 → crotonyl-CoA + H2O2 in the peroxisome. MAR03102 (EC 1.3.3.6), encoded by ACOX3 or ACOX1. PMID 13295225, 3597357.
- crotonyl-CoA + H2O → (S)-3-hydroxybutyryl-CoA in the peroxisome. MAR03103 (EC 4.2.1.17), encoded by HADHA and EHHADH and ECI1 and ECI2. PMID 1735445, 8012501, 8188243, 13295248.
- (S)-3-hydroxybutyryl-CoA + NAD+ → acetoacetyl-CoA + H+ + NADH in the peroxisome. MAR03104 (EC 1.1.1.35, 1.1.1.211), encoded by ACAA1 and EHHADH and HSD17B4. PMID 10231530, 10329704, 1651711, 1735445, 6773478, 7150615, 8188243, 8687463, 9553139, 8687463, 10231530.